A KEGG organism pathway
Organism: Collinsella aerofaciens (Prokaryotes > Bacteria > Actinomycetota > Collinsella) (part 1 of 2)
The steps and any description are KEGG's general ones. This genome's genes are matched to them by orthology.

Reaction sequence 1:
(1) 5-Phospho-alpha-D-ribose 1-diphosphate <=> 1-(5-Phospho-D-ribosyl)-ATP. 1-(5-Phospho-D-ribosyl)-ATP + Diphosphate <=> ATP + 5-Phospho-alpha-D-ribose 1-diphosphate (R01071, EC 2.4.2.17). Catalysed by ATP phosphoribosyltransferase: CSV91_06660.
(2) 1-(5-Phospho-D-ribosyl)-ATP <=> Phosphoribosyl-AMP. 1-(5-Phospho-D-ribosyl)-ATP + H2O <=> Phosphoribosyl-AMP + Diphosphate (R04035, EC 3.6.1.31). Catalysed by phosphoribosyl-ATP pyrophosphohydrolase: hisE (CSV91_06615).
(3) Phosphoribosyl-AMP <=> 5-(5-Phospho-D-ribosylaminoformimino)-1-(5-phosphoribosyl)-imidazole-4-carboxamide. Phosphoribosyl-AMP + H2O <=> 5-(5-Phospho-D-ribosylaminoformimino)-1-(5-phosphoribosyl)-imidazole-4-carboxamide (R04037, EC 3.5.4.19). Catalysed by phosphoribosyl-AMP cyclohydrolase: CSV91_06625.
(4) 5-(5-Phospho-D-ribosylaminoformimino)-1-(5-phosphoribosyl)-imidazole-4-carboxamide <=> N-(5'-Phospho-D-1'-ribulosylformimino)-5-amino-1-(5''-phospho-D-ribosyl)-4-imidazolecarboxamide (R04640, EC 5.3.1.16). Catalysed by phosphoribosylformimino-5-aminoimidazole carboxamide ribotide isomerase: CSV91_06635.
(5) N-(5'-Phospho-D-1'-ribulosylformimino)-5-amino-1-(5''-phospho-D-ribosyl)-4-imidazolecarboxamide <=> D-erythro-1-(Imidazol-4-yl)glycerol 3-phosphate. N-(5'-Phospho-D-1'-ribulosylformimino)-5-amino-1-(5''-phospho-D-ribosyl)-4-imidazolecarboxamide + L-Glutamine <=> D-erythro-1-(Imidazol-4-yl)glycerol 3-phosphate + 1-(5'-Phosphoribosyl)-5-amino-4-imidazolecarboxamide + L-Glutamate (R04558, EC 4.3.2.10). Catalysed by imidazole glycerol-phosphate synthase subunit HisF: CSV91_06630; imidazole glycerol-phosphate synthase subunit HisH: CSV91_06640.
(6) D-erythro-1-(Imidazol-4-yl)glycerol 3-phosphate <=> 3-(Imidazol-4-yl)-2-oxopropyl phosphate. D-erythro-1-(Imidazol-4-yl)glycerol 3-phosphate <=> 3-(Imidazol-4-yl)-2-oxopropyl phosphate + H2O (R03457, EC 4.2.1.19). Catalysed by imidazoleglycerol-phosphate dehydratase: CSV91_06645.
(7) 3-(Imidazol-4-yl)-2-oxopropyl phosphate <=> L-Histidinol phosphate. L-Histidinol phosphate + 2-Oxoglutarate <=> 3-(Imidazol-4-yl)-2-oxopropyl phosphate + L-Glutamate (R03243, EC 2.6.1.9). Catalysed by histidinol-phosphate aminotransferase: hisC (CSV91_06650).
(8) L-Histidinol phosphate <=> L-Histidinol. L-Histidinol phosphate + H2O <=> L-Histidinol + Orthophosphate (R03013, EC 3.1.3.15). Catalysed by histidinol-phosphatase (PHP family): CSV91_06610.
(9) L-Histidinol <=> L-Histidinal. L-Histidinol + NAD+ <=> L-Histidinal + NADH + H+ (R03012, EC 1.1.1.23). Catalysed by histidinol dehydrogenase: hisD (CSV91_06655).
(10) L-Histidinal <=> L-Histidine. L-Histidinal + H2O + NAD+ <=> L-Histidine + NADH + H+ (R01163, EC 1.1.1.23). Catalysed by histidinol dehydrogenase: hisD.

Reaction sequence 2:
(1) D-Glyceraldehyde 3-phosphate + Pyruvate <=> 1-Deoxy-D-xylulose 5-phosphate. Pyruvate + D-Glyceraldehyde 3-phosphate <=> 1-Deoxy-D-xylulose 5-phosphate + CO2 (R05636, EC 2.2.1.7). Catalysed by 1-deoxy-D-xylulose-5-phosphate synthase: CSV91_05815.
(2) 1-Deoxy-D-xylulose 5-phosphate <=> 2-C-Methyl-D-erythritol 4-phosphate. 2-C-Methyl-D-erythritol 4-phosphate + NADP+ <=> 1-Deoxy-D-xylulose 5-phosphate + NADPH + H+ (R05688, EC 1.1.1.267). Catalysed by 1-deoxy-D-xylulose-5-phosphate reductoisomerase: CSV91_03425.
(3) 2-C-Methyl-D-erythritol 4-phosphate <=> 4-(Cytidine 5'-diphospho)-2-C-methyl-D-erythritol. 2-C-Methyl-D-erythritol 4-phosphate + CTP <=> 4-(Cytidine 5'-diphospho)-2-C-methyl-D-erythritol + Diphosphate (R05633, EC 2.7.7.60). Catalysed by 2-C-methyl-D-erythritol 4-phosphate cytidylyltransferase: ispD (CSV91_05515).
(4) 4-(Cytidine 5'-diphospho)-2-C-methyl-D-erythritol <=> 2-Phospho-4-(cytidine 5'-diphospho)-2-C-methyl-D-erythritol. 4-(Cytidine 5'-diphospho)-2-C-methyl-D-erythritol + ATP <=> 2-Phospho-4-(cytidine 5'-diphospho)-2-C-methyl-D-erythritol + ADP (R05634, EC 2.7.1.148). Catalysed by 4-diphosphocytidyl-2-C-methyl-D-erythritol kinase: ispE (CSV91_05580).
(5) 2-Phospho-4-(cytidine 5'-diphospho)-2-C-methyl-D-erythritol <=> 2-C-Methyl-D-erythritol 2,4-cyclodiphosphate. 2-Phospho-4-(cytidine 5'-diphospho)-2-C-methyl-D-erythritol <=> 2-C-Methyl-D-erythritol 2,4-cyclodiphosphate + CMP (R05637, EC 4.6.1.12). Catalysed by 2-C-methyl-D-erythritol 2,4-cyclodiphosphate synthase: CSV91_05510.
(6) 2-C-Methyl-D-erythritol 2,4-cyclodiphosphate <=> 1-Hydroxy-2-methyl-2-butenyl 4-diphosphate. 2-C-Methyl-D-erythritol 2,4-cyclodiphosphate + 2 Reduced ferredoxin <=> 1-Hydroxy-2-methyl-2-butenyl 4-diphosphate + H2O + 2 Oxidized ferredoxin (R08689, EC 1.17.7.1). Catalysed by (E)-4-hydroxy-3-methylbut-2-enyl-diphosphate synthase: CSV91_03415. Alternatively: 1-Hydroxy-2-methyl-2-butenyl 4-diphosphate + H2O + Oxidized flavodoxin <=> 2-C-Methyl-D-erythritol 2,4-cyclodiphosphate + Reduced flavodoxin (R10859, EC 1.17.7.3). Catalysed by (E)-4-hydroxy-3-methylbut-2-enyl-diphosphate synthase: CSV91_03415.
(7) 1-Hydroxy-2-methyl-2-butenyl 4-diphosphate <=> Isopentenyl diphosphate. 1-Hydroxy-2-methyl-2-butenyl 4-diphosphate + 2 Reduced ferredoxin + 2 H+ <=> Isopentenyl diphosphate + 2 Oxidized ferredoxin + H2O (R05884, EC 1.17.7.4). Catalysed by 4-hydroxy-3-methylbut-2-en-1-yl diphosphate reductase: CSV91_03025.
(8) Isopentenyl diphosphate <=> Dimethylallyl diphosphate (R01123, EC 5.3.3.2). Catalysed by isopentenyl-diphosphate Delta-isomerase: CSV91_07080.

Reaction sequence 3:
(1) L-Aspartate <=> 4-Phospho-L-aspartate. ATP + L-Aspartate <=> ADP + 4-Phospho-L-aspartate (R00480, EC 2.7.2.4). Catalysed by aspartate kinase: CSV91_05975.
(2) 4-Phospho-L-aspartate <=> L-Aspartate 4-semialdehyde. L-Aspartate 4-semialdehyde + Orthophosphate + NADP+ <=> 4-Phospho-L-aspartate + NADPH + H+ (R02291, EC 1.2.1.11). Catalysed by aspartate-semialdehyde dehydrogenase: CSV91_05970.
(3) L-Aspartate 4-semialdehyde <=> L-Homoserine. L-Homoserine + NAD+ <=> L-Aspartate 4-semialdehyde + NADH + H+ (R01773, EC 1.1.1.3). Catalysed by homoserine dehydrogenase: CSV91_00650. Alternatively: L-Homoserine + NADP+ <=> L-Aspartate 4-semialdehyde + NADPH + H+ (R01775, EC 1.1.1.3). Catalysed by homoserine dehydrogenase: CSV91_00650.
(4) L-Homoserine <=> O-Phospho-L-homoserine. ATP + L-Homoserine <=> ADP + O-Phospho-L-homoserine (R01771, EC 2.7.1.39). Catalysed by homoserine kinase: CSV91_05985.
(5) O-Phospho-L-homoserine <=> L-Threonine. O-Phospho-L-homoserine + H2O <=> L-Threonine + Orthophosphate (R01466, EC 4.2.3.1). Catalysed by threonine synthase: CSV91_05980.

Reaction sequence 4:
(1) D-Glucose 1-phosphate <=> dTDP-glucose. dTTP + D-Glucose 1-phosphate <=> Diphosphate + dTDP-glucose (R02328, EC 2.7.7.24). Catalysed by glucose-1-phosphate thymidylyltransferase: rfbA (CSV91_03730).
(2) dTDP-glucose <=> dTDP-4-oxo-6-deoxy-D-glucose. dTDP-glucose <=> dTDP-4-oxo-6-deoxy-D-glucose + H2O (R06513, EC 4.2.1.46). Catalysed by dTDP-glucose 4,6-dehydratase: rfbB (CSV91_03715).
(3) dTDP-4-oxo-6-deoxy-D-glucose <=> dTDP-4-dehydro-beta-L-rhamnose (R06514, EC 5.1.3.13). Catalysed by dTDP-4-dehydrorhamnose 3,5-epimerase/reductase: CSV91_03710.
(4) dTDP-4-dehydro-beta-L-rhamnose <=> dTDP-L-rhamnose. dTDP-L-rhamnose + NADP+ <=> dTDP-4-dehydro-beta-L-rhamnose + NADPH + H+ (R02777, EC 1.1.1.133). Catalysed by dTDP-4-dehydrorhamnose 3,5-epimerase/reductase: CSV91_03710.

Reaction sequence 5:
(1) Dimethylallyl diphosphate + Isopentenyl diphosphate <=> Geranyl diphosphate. Dimethylallyl diphosphate + Isopentenyl diphosphate <=> Diphosphate + Geranyl diphosphate (R01658, EC 2.5.1.1). Catalysed by geranylgeranyl diphosphate synthase, type I: CSV91_06830.
(2) Geranyl diphosphate + Isopentenyl diphosphate <=> trans,trans-Farnesyl diphosphate. Geranyl diphosphate + Isopentenyl diphosphate <=> Diphosphate + trans,trans-Farnesyl diphosphate (R02003, EC 2.5.1.10). Catalysed by geranylgeranyl diphosphate synthase, type I: CSV91_06830.
(3) trans,trans-Farnesyl diphosphate + Isopentenyl diphosphate <=> Geranylgeranyl diphosphate. trans,trans-Farnesyl diphosphate + Isopentenyl diphosphate <=> Diphosphate + Geranylgeranyl diphosphate (R02061, EC 2.5.1.29). Catalysed by geranylgeranyl diphosphate synthase, type I: CSV91_06830.

Reaction sequence 6:
(1) L-Serine <=> O-Acetyl-L-serine. L-Serine + Acetyl-CoA <=> O-Acetyl-L-serine + CoA (R00586, EC 2.3.1.30). Catalysed by serine O-acetyltransferase: cysE (CSV91_07280).
(2) O-Acetyl-L-serine + Hydrogen sulfide <=> L-Cysteine. O-Acetyl-L-serine + Hydrogen sulfide <=> L-Cysteine + Acetate (R00897, EC 2.5.1.47). Catalysed by cysteine synthase: cysK (CSV91_04475).

Reaction sequence 7 (genes listed for only part of it):
(1) L-Aspartate <=> 4-Phospho-L-aspartate. Reaction R00480 (CSV91_05975), as in step 1 of reaction sequence 3.
(2) 4-Phospho-L-aspartate <=> L-Aspartate 4-semialdehyde. Reaction R02291 (CSV91_05970), as in step 2 of reaction sequence 3.
(3) L-Aspartate 4-semialdehyde <=> (2S,4S)-4-Hydroxy-2,3,4,5-tetrahydrodipicolinate. L-Aspartate 4-semialdehyde + Pyruvate <=> (2S,4S)-4-Hydroxy-2,3,4,5-tetrahydrodipicolinate + H2O (R10147, EC 4.3.3.7). Catalysed by 4-hydroxy-tetrahydrodipicolinate synthase: CSV91_00850.
(4) (2S,4S)-4-Hydroxy-2,3,4,5-tetrahydrodipicolinate <=> 2,3,4,5-Tetrahydrodipicolinate. 2,3,4,5-Tetrahydrodipicolinate + NAD+ + H2O <=> (2S,4S)-4-Hydroxy-2,3,4,5-tetrahydrodipicolinate + NADH + H+ (R04198, EC 1.17.1.8). Catalysed by 4-hydroxy-tetrahydrodipicolinate reductase: dapB (CSV91_01280). Alternatively: 2,3,4,5-Tetrahydrodipicolinate + NADP+ + H2O <=> (2S,4S)-4-Hydroxy-2,3,4,5-tetrahydrodipicolinate + NADPH + H+ (R04199, EC 1.17.1.8). Catalysed by 4-hydroxy-tetrahydrodipicolinate reductase: dapB.
(5) 2,3,4,5-Tetrahydrodipicolinate <=> LL-2,6-Diaminoheptanedioate. Reaction R07613. No gene is listed for this step.
(6) LL-2,6-Diaminoheptanedioate <=> meso-2,6-Diaminoheptanedioate. Reaction R02735. No gene is listed for this step.
(7) meso-2,6-Diaminoheptanedioate <=> L-Lysine. meso-2,6-Diaminoheptanedioate <=> L-Lysine + CO2 (R00451, EC 4.1.1.20). Catalysed by diaminopimelate decarboxylase: CSV91_01285.

Reaction sequence 8 (genes listed for only part of it):
(1) Phosphoenolpyruvate + D-Erythrose 4-phosphate <=> 2-Dehydro-3-deoxy-D-arabino-heptonate 7-phosphate. Phosphoenolpyruvate + D-Erythrose 4-phosphate + H2O <=> 2-Dehydro-3-deoxy-D-arabino-heptonate 7-phosphate + Orthophosphate (R01826, EC 2.5.1.54). Catalysed by 3-deoxy-7-phosphoheptulonate synthase: CSV91_06045; 3-deoxy-7-phosphoheptulonate synthase: aroF (CSV91_03640).
(2) 2-Dehydro-3-deoxy-D-arabino-heptonate 7-phosphate <=> 3-Dehydroquinate. 2-Dehydro-3-deoxy-D-arabino-heptonate 7-phosphate <=> 3-Dehydroquinate + Orthophosphate (R03083, EC 4.2.3.4). Catalysed by 3-dehydroquinate synthase: CSV91_02510, aroB (CSV91_03650).
(3) 3-Dehydroquinate <=> 3-Dehydroshikimate. 3-Dehydroquinate <=> 3-Dehydroshikimate + H2O (R03084, EC 4.2.1.10). Catalysed by 3-dehydroquinate dehydratase II: aroQ (CSV91_03675).
(4) 3-Dehydroshikimate <=> Shikimate. Reaction R02413. No gene is listed for this step.
(5) Shikimate <=> Shikimate 3-phosphate. ATP + Shikimate <=> ADP + Shikimate 3-phosphate (R02412, EC 2.7.1.71). Catalysed by shikimate kinase: CSV91_02505.
(6) Shikimate 3-phosphate <=> 5-O-(1-Carboxyvinyl)-3-phosphoshikimate. Phosphoenolpyruvate + Shikimate 3-phosphate <=> Orthophosphate + 5-O-(1-Carboxyvinyl)-3-phosphoshikimate (R03460, EC 2.5.1.19). Catalysed by 3-phosphoshikimate 1-carboxyvinyltransferase: aroA (CSV91_03655).
(7) 5-O-(1-Carboxyvinyl)-3-phosphoshikimate <=> Chorismate. 5-O-(1-Carboxyvinyl)-3-phosphoshikimate <=> Chorismate + Orthophosphate (R01714, EC 4.2.3.5). Catalysed by chorismate synthase: CSV91_03660.

Reaction sequence 9 (genes listed for only part of it):
(1) Ammonia <=> L-Glutamine. ATP + L-Glutamate + Ammonia <=> ADP + Orthophosphate + L-Glutamine (R00253, EC 6.3.1.2). Catalysed by glutamine synthetase: CSV91_09445, CSV91_09665.
(2) L-Glutamine <=> Carbamoyl phosphate. 2 ATP + L-Glutamine + HCO3- + H2O <=> 2 ADP + Orthophosphate + L-Glutamate + Carbamoyl phosphate (R00575, EC 6.3.5.5). Catalysed by carbamoyl-phosphate synthase large subunit: carB (CSV91_07765); carbamoyl-phosphate synthase small subunit: CSV91_07760.
(3) Carbamoyl phosphate <=> L-Citrulline. Carbamoyl phosphate + L-Ornithine <=> Orthophosphate + L-Citrulline (R01398, EC 2.1.3.3). Catalysed by ornithine carbamoyltransferase: argF (CSV91_01475).
(4) L-Citrulline <=> N-(L-Arginino)succinate. ATP + L-Citrulline + L-Aspartate <=> AMP + Diphosphate + N-(L-Arginino)succinate (R01954, EC 6.3.4.5). Catalysed by argininosuccinate synthase: CSV91_01695.
(5) N-(L-Arginino)succinate <=> L-Arginine. N-(L-Arginino)succinate <=> Fumarate + L-Arginine (R01086, EC 4.3.2.1). Catalysed by argininosuccinate lyase: argH (CSV91_01700).
(6) L-Arginine <=> CO2 + Ammonia. Reaction R13308. No gene is listed for this step.

Reaction sequence 10 (genes listed for only part of it):
(1) D-Glucose 1-phosphate <=> ADP-glucose. ATP + D-Glucose 1-phosphate <=> Diphosphate + ADP-glucose (R00948, EC 2.7.7.27). Catalysed by glucose-1-phosphate adenylyltransferase: glgD (CSV91_02805), CSV91_02810.
(2) ADP-glucose <=> Amylose. ADP-glucose + Amylose <=> ADP + Amylose (R02421, EC 2.4.1.21). Catalysed by starch synthase: CSV91_02800.
(3) Amylose <=> Starch (R02110, EC 2.4.1.18). Catalysed by 1,4-alpha-glucan branching enzyme: CSV91_02820.
(4) Starch <=> Maltodextrin. Reaction R11261. No gene is listed for this step.
(5) Maltodextrin <=> 1-alpha-D-[(1->4)-alpha-D-Glucosyl](n-1)-alpha-D-glucopyranoside. Reaction R01824. No gene is listed for this step.
(6) 1-alpha-D-[(1->4)-alpha-D-Glucosyl](n-1)-alpha-D-glucopyranoside <=> alpha,alpha-Trehalose. Reaction R11256. No gene is listed for this step.

Further reactions:
* Acetyl-CoA <=> Acetoacetyl-CoA. 2 Acetyl-CoA <=> CoA + Acetoacetyl-CoA (R00238, EC 2.3.1.9). Catalysed by acetyl-CoA C-acetyltransferase: CSV91_00980.
* trans-Anhydromevalonate 5-phosphate <=> Isopentenyl phosphate. trans-Anhydromevalonate 5-phosphate <=> Isopentenyl phosphate + CO2 (R12895, EC 4.1.1.126). Catalysed by flavin prenyltransferase: CSV91_07065.
* 3-Methyl-2-oxobutanoic acid <=> L-Valine. L-Valine + 2-Oxoglutarate <=> 3-Methyl-2-oxobutanoic acid + L-Glutamate (R01214, EC 2.6.1.42). Catalysed by branched-chain amino acid aminotransferase: CSV91_07270.
* (S)-3-Methyl-2-oxopentanoic acid <=> L-Isoleucine. L-Isoleucine + 2-Oxoglutarate <=> (S)-3-Methyl-2-oxopentanoic acid + L-Glutamate (R02199, EC 2.6.1.42). Catalysed by branched-chain amino acid aminotransferase: CSV91_07270.
* 2-Phosphoglycolate <=> Glycolate. 2-Phosphoglycolate + H2O <=> Glycolate + Orthophosphate (R01334, EC 3.1.3.18). Catalysed by phosphoglycolate phosphatase: CSV91_04240, CSV91_08390.
* Riboflavin <=> FMN. ATP + Riboflavin <=> ADP + FMN (R00549, EC 2.7.1.26). Catalysed by riboflavin kinase / FMN adenylyltransferase: ribF (CSV91_02260).
* FMN <=> FAD. ATP + FMN <=> Diphosphate + FAD (R00161, EC 2.7.7.2). Catalysed by riboflavin kinase / FMN adenylyltransferase: ribF.
* 4-Hydroxy-3-polyprenylbenzoate <=> 2-Polyprenylphenol. 2-Polyprenylphenol + CO2 <=> 4-Hydroxy-3-polyprenylbenzoate (R04985, EC 4.1.1.98). Catalysed by flavin prenyltransferase: CSV91_07065.
* D-Fructose 6-phosphate <=> D-Mannose 6-phosphate. D-Mannose 6-phosphate <=> D-Fructose 6-phosphate (R00772, EC 5.3.1.8). Catalysed by mannose-6-phosphate isomerase: CSV91_06465.
* Anthraniloyl-CoA <=> 2-Methylquinolin-4-ol. Anthraniloyl-CoA + 2 Malonyl-CoA <=> 2-Methylquinolin-4-ol + 3 CO2 + 3 CoA (R12049, EC 2.3.1.-). Catalysed by acyl carrier protein: CSV91_00990, CSV91_02330, CSV91_05280.
* L-Methionine <=> S-Adenosyl-L-methionine. Orthophosphate + Diphosphate + S-Adenosyl-L-methionine <=> ATP + L-Methionine + H2O (R00177, EC 2.5.1.6). Catalysed by S-adenosylmethionine synthetase: CSV91_02750.
* Acetyl-CoA + Oxaloacetate <=> Citrate. Citrate + CoA <=> Acetyl-CoA + H2O + Oxaloacetate (R00351, EC 2.3.3.1). Catalysed by citrate synthase: CSV91_04905.
* Citrate <=> cis-Aconitate. Citrate <=> cis-Aconitate + H2O (R01325, EC 4.2.1.3). Catalysed by aconitate hydratase: CSV91_08490.
* cis-Aconitate <=> Isocitrate. Isocitrate <=> cis-Aconitate + H2O (R01900, EC 4.2.1.3). Catalysed by aconitate hydratase: CSV91_08490.
* 2-Dehydropantoate <=> (R)-Pantoate. (R)-Pantoate + NADP+ <=> 2-Dehydropantoate + NADPH + H+ (R02472, EC 1.1.1.169). Catalysed by 2-dehydropantoate 2-reductase: CSV91_01110.
* Chorismate <=> Prephenate (R01715, EC 5.4.99.5). Catalysed by chorismate mutase / prephenate dehydratase: CSV91_03665.
* Prephenate <=> Phenylpyruvate. Prephenate <=> Phenylpyruvate + H2O + CO2 (R01373, EC 4.2.1.51). Catalysed by chorismate mutase / prephenate dehydratase: CSV91_03665.
* Phenylpyruvate <=> L-Phenylalanine. L-Phenylalanine + 2-Oxoglutarate <=> Phenylpyruvate + L-Glutamate (R00694, EC 2.6.1.1, 2.6.1.9). Catalysed by histidinol-phosphate aminotransferase: hisC; aspartate aminotransferase: CSV91_07405.
* L-Arogenate <=> L-Phenylalanine. L-Arogenate <=> L-Phenylalanine + H2O + CO2 (R00691, EC 4.2.1.51). Catalysed by chorismate mutase / prephenate dehydratase: CSV91_03665.
* trans,trans-Farnesyl diphosphate <=> di-trans,poly-cis-Undecaprenyl diphosphate. trans,trans-Farnesyl diphosphate + 8 Isopentenyl diphosphate <=> di-trans,poly-cis-Undecaprenyl diphosphate + 8 Diphosphate (R06447, EC 2.5.1.31). Catalysed by undecaprenyl diphosphate synthase: CSV91_03435.
* Acyl-carrier protein + Malonyl-CoA <=> Malonyl-[acyl-carrier protein]. Malonyl-CoA + Acyl-carrier protein <=> CoA + Malonyl-[acyl-carrier protein] (R01626, EC 2.3.1.39). Catalysed by [acyl-carrier-protein] S-malonyltransferase: CSV91_05270.
* Acetyl-CoA <=> Malonyl-CoA. ATP + Acetyl-CoA + HCO3- <=> ADP + Orthophosphate + Malonyl-CoA (R00742, EC 6.4.1.2). Catalysed by acetyl-CoA carboxylase, biotin carboxylase subunit: CSV91_05245; acetyl-CoA carboxylase biotin carboxyl carrier protein: accB (CSV91_05255).
* Acetaldehyde <=> Acetate. Acetaldehyde + NAD+ + H2O <=> Acetate + NADH + H+ (R00710, EC 1.2.1.3). Catalysed by aldehyde dehydrogenase (NAD+): CSV91_00490.
* Malonyl-CoA <=> Dodecanoyl-[acyl-carrier protein]. Malonyl-CoA + Acetyl-CoA <=> Dodecanoyl-[acyl-carrier protein] (R11671). Catalysed by 3-oxoacyl-[acyl-carrier protein] reductase: CSV91_00265, fabG (CSV91_05265); [acyl-carrier-protein] S-malonyltransferase: CSV91_05270.
* L-Aspartate <=> Oxaloacetate. L-Aspartate + 2-Oxoglutarate <=> Oxaloacetate + L-Glutamate (R00355, EC 2.6.1.1). Catalysed by aspartate aminotransferase: CSV91_07405.
* Oxaloacetate <=> Phosphoenolpyruvate. ATP + Oxaloacetate <=> ADP + Phosphoenolpyruvate + CO2 (R00341, EC 4.1.1.49). Catalysed by phosphoenolpyruvate carboxykinase (ATP): pckA (CSV91_04045).
* Pyruvate <=> Phosphoenolpyruvate. ATP + Pyruvate <=> ADP + Phosphoenolpyruvate (R00200, EC 2.7.1.40). Catalysed by pyruvate kinase: pyk (CSV91_09025).
* Pyruvate <=> Acetyl-CoA. 2 Reduced ferredoxin + Acetyl-CoA + CO2 + 2 H+ <=> 2 Oxidized ferredoxin + Pyruvate + CoA (R01196, EC 1.2.7.1). Catalysed by pyruvate-ferredoxin/flavodoxin oxidoreductase: nifJ (CSV91_08645).
* 4-Coumarate <=> 4-Hydroxystyrene. 4-Coumarate <=> 4-Hydroxystyrene + CO2 (R02952, EC 4.1.1.102). Catalysed by flavin prenyltransferase: CSV91_07065.
* L-Tyrosine <=> 3-(4-Hydroxyphenyl)pyruvate. L-Tyrosine + 2-Oxoglutarate <=> 3-(4-Hydroxyphenyl)pyruvate + L-Glutamate (R00734, EC 2.6.1.1, 2.6.1.9). Catalysed by histidinol-phosphate aminotransferase: hisC; aspartate aminotransferase: CSV91_07405.
* Dimethylallyl diphosphate <=> tRNA containing 6-isopentenyladenosine. Dimethylallyl diphosphate + tRNA adenine <=> Diphosphate + tRNA containing 6-isopentenyladenosine (R01122, EC 2.5.1.75). Catalysed by tRNA dimethylallyltransferase: CSV91_03185.
* Dimethylallyl diphosphate <=> 1-Hydroxy-2-methyl-2-butenyl 4-diphosphate. Dimethylallyl diphosphate + 2 Oxidized ferredoxin + H2O <=> 1-Hydroxy-2-methyl-2-butenyl 4-diphosphate + 2 Reduced ferredoxin + 2 H+ (R08210, EC 1.17.7.4). Catalysed by 4-hydroxy-3-methylbut-2-en-1-yl diphosphate reductase: CSV91_03025.
* L-Valine <=> 3-Methyl-2-oxobutanoic acid. L-Valine + Pyruvate <=> 3-Methyl-2-oxobutanoic acid + L-Alanine (R01215, EC 2.6.1.66). Catalysed by alanine-synthesizing transaminase: CSV91_00450.

This pathway is Biosynthesis of secondary metabolites - Collinsella aerofaciens.
KEGG pathway caer01110
Class: Pathway map
